# Ascorbate and aldarate metabolism - Saccharolobus sp. E5-1-F
KEGG pathway sule00053
Organism: Saccharolobus sp. E5-1-F (Prokaryotes > Archaea > Thermoproteota > Saccharolobus)
Genes are placed on KEGG's reference pathway by orthology. The organism may not use every step.
Class: Metabolism > Carbohydrate metabolism

Reactions
- beta-D-Glucuronoside => D-Glucuronate. H2O + beta-D-Glucuronoside <=> D-Glucuronate + Alcohol (R01478, EC 3.2.1.31). Catalysed by beta-glucuronidase: GFS03_12495.
- L-Xylulose 5-phosphate => L-Ribulose 5-phosphate. L-Ribulose 5-phosphate <=> L-Xylulose 5-phosphate (R03244, EC 5.1.3.22). Catalysed by L-ribulose-5-phosphate 3-epimerase: GFS03_12525.
- D-Glucarate <=> 5-Dehydro-4-deoxy-D-glucarate. D-Glucarate <=> 5-Dehydro-4-deoxy-D-glucarate + H2O (R02752, EC 4.2.1.40). Catalysed by glucarate dehydratase: GFS03_12555.
- 2,5-Dioxopentanoate <=> 2-Oxoglutarate. 2,5-Dioxopentanoate + NADP+ + H2O <=> 2-Oxoglutarate + NADPH + H+ (R00264, EC 1.2.1.26). Catalysed by 2,5-dioxopentanoate dehydrogenase: GFS03_12120.
- D-Glucarate <=> 2-Dehydro-3-deoxy-D-glucarate. D-Glucarate <=> 2-Dehydro-3-deoxy-D-glucarate + H2O (R08056, EC 4.2.1.40). Catalysed by glucarate dehydratase: GFS03_12555.
- D-Arabinonate <=> 2-Dehydro-3-deoxy-D-xylonate. D-Arabinonate <=> 2-Dehydro-3-deoxy-D-xylonate + H2O (R03032, EC 4.2.1.5). Catalysed by D-arabinonate dehydratase: GFS03_12095.
- 2-Dehydro-3-deoxy-D-xylonate <=> 2,5-Dioxopentanoate. 2-Dehydro-3-deoxy-D-xylonate <=> 2,5-Dioxopentanoate + H2O (R09186, EC 4.2.1.141). Catalysed by 2-dehydro-3-deoxy-D-arabinonate dehydratase: GFS03_12115.
- D-Arabinose <=> D-Arabinono-1,4-lactone. D-Arabinose + NADP+ <=> D-Arabinono-1,4-lactone + NADPH + H+ (R01575, EC 1.1.1.427). Catalysed by D-arabinose 1-dehydrogenase (NADP+): GFS03_04535.
